One subsystem of AGORA2 Escherichia coli KTE222, a genome-scale metabolic model of Escherichia coli KTE222, version 2.01: 4 reactions and 4 genes.

- Dimethylallyl diphosphate + Isopentenyl diphosphate -> Geranyl diphosphate + Diphosphate in the cytosol. Dimethylallyltranstransferase (EC 2.5.1.1), encoded by unknown gene and A17I_RS19410 and unknown gene and (A17I_RS11345 or WP_000347235.1).
- Geranyl diphosphate + Isopentenyl diphosphate -> Farnesyl diphosphate + Diphosphate in the cytosol. Geranyltranstransferase (EC 2.5.1.10), encoded by (A17I_RS19410 and unknown genes and (WP_000347235.1 or A17I_RS11345)) or (WP_000347235.1 or A17I_RS11345).
- Farnesyl diphosphate + Isopentenyl diphosphate -> 2-trans,6-trans,10-trans-geranylgeranyl diphosphate(3-) + Diphosphate in the cytosol. Farnesyltranstransferase (EC 2.5.1.29), encoded by A17I_RS19410.
- Farnesyl diphosphate + Isopentenyl diphosphate -> Diphosphate + trans,trans,cis-Geranylgeranyl diphosphate in the cytosol. Farnesyltranstransferase (Trans, Trans, Cis-Geranylgeranyl Diphosphate-Generating) (EC 2.5.1.-), encoded by A17I_RS12395.

Subsystem: Cholesterol metabolism